Naphthalene degradation in Staphylococcus aureus M0513
Subsystem of AGORA2 Staphylococcus aureus M0513, a genome-scale metabolic model of Staphylococcus aureus M0513, version 2.01. It holds 3 reactions and 1 gene.

reaction | equation | compartment | EC | gene rule | PMID
HSNOOX: salicylate,NADH:oxygen oxidoreductase | 4-Hydroxymethylsalicylate + 2 proton + Nicotinamide adenine dinucleotide - reduced + O2 → 4-Hydroxymethylcatechol + Carbon dioxide + Water + Nicotinamide adenine dinucleotide | cytosol | 1.14.13.1 | UIG_RS14405 | -
MCREAOOX: salicylate,NADH:oxygen oxidoreductase | 2 proton + m-Cresotic acid + Nicotinamide adenine dinucleotide - reduced + O2 → 4-Methylcatechol + Carbon dioxide + Water + Nicotinamide adenine dinucleotide | cytosol | 1.14.13.1 | UIG_RS14405 | -
SNOOX: salicylate,NADH:oxygen oxidoreductase | 3-Methylsalicylate + 2 proton + Nicotinamide adenine dinucleotide - reduced + O2 → 3-Methylcatechol + Carbon dioxide + Water + Nicotinamide adenine dinucleotide | cytosol | 1.14.13.1 | UIG_RS14405 | -